One subsystem of SRR9275409.asm1 (Gibbons-Lab/2021_microbiome_course_data), a genome-scale metabolic model of an organism or community that the file does not name: 3 reactions and 6 genes.
The model file names no subsystems; reactions are grouped by the subsystem or pathway that their identifiers have in BiGG, VMH, KEGG or MetaCyc, so a group may be only a fragment of its pathway.

1. Acid phosphatase (FMN), EC 3.1.3.102, 3.1.3.2
   FMN C17H19N4O9P + H2O -> Phosphate + Riboflavin C17H20N4O6  (cytosol)
   Genes: k141_119_46 or k141_124_9 or k141_68_88 or k141_80_21

2. GTP cyclohydrolase II
   GTP + 3 H2O -> 2 5 Diamino 6 hydroxy 4 5 phosphoribosylamino pyrimidine + Formate + 2 H+ + Diphosphate  (cytosol)
   Genes: k141_108_20

3. Diaminohydroxyphosphoribosylaminopyrimidine deaminase
   2 5 Diamino 6 hydroxy 4 5 phosphoribosylamino pyrimidine + H2O + H+ -> 5-Amino-6-(5'-phosphoribosylamino)uracil + Ammonium  (cytosol)
   Genes: k141_88_282

Genes: k141_119_46, k141_124_9, k141_68_88, k141_80_21, k141_88_282, k141_108_20

Subsystem: Riboflavin metabolism